AGORA2 Coprobacillus sp D7: Aminosugar metabolism
Organism: Coprobacillus sp D7
9 reactions and 21 genes.

1. Hexosaminidase, EC 3.2.1.52
   N,N-diacetylchitobiose + H2O ⇌ 2 N-acetyl-D-glucosamine  (cytosol)
   Genes: 556270.3.peg.1469 or 556270.3.peg.1881 or 556270.3.peg.1910 or 556270.3.peg.1927 or 556270.3.peg.2483

2. N-Acetyl-D-Mannosamine Kinase, EC 2.7.1.60
   N-acetyl-D-mannosamine + ATP → N-acetyl-D-mannosamine 6-phosphate(2-) + ADP + H+  (cytosol)
   Genes: 556270.3.peg.2076

3. N-acetylmannosamine 6-phosphate epimerase, EC 5.1.3.9
   N-acetyl-D-mannosamine 6-phosphate(2-) ⇌ N-acetyl-D-glucosamine 6-phosphate(2-)  (cytosol)
   Genes: 556270.3.peg.1843 or 556270.3.peg.2566

4. N-Acetylglucosamine-6-Phosphate Deacetylase, EC 3.5.1.25
   N-acetyl-D-glucosamine 6-phosphate(2-) + H2O → Acetate + D-Glucosamine 6-phosphate  (cytosol)
   Genes: 556270.3.peg.1547 or 556270.3.peg.2043

5. Glucosamine-6-Phosphate Deaminase, EC 3.5.99.6
   D-Glucosamine 6-phosphate + H2O → D-Fructose 6-phosphate + Ammonium  (cytosol)
   Genes: 556270.3.peg.2580 or (556270.3.peg.3191 and 556270.3.peg.3284) or 556270.3.peg.882

6. Glutamine-Fructose-6-Phosphate Transaminase, EC 2.6.1.16
   D-Fructose 6-phosphate + L-glutamine → D-Glucosamine 6-phosphate + L-glutamate  (cytosol)
   Genes: 556270.3.peg.2049

7. UDP-N-Acetylglucosamine Diphosphorylase, EC 2.7.7.23
   N-Acetyl-D-glucosamine 1-phosphate + H+ + UTP → Diphosphate + UDP-N-acetyl-alpha-D-glucosamine(2-)  (cytosol)
   Genes: 556270.3.peg.262

8. UDP-N-Acetylglucosamine 4-Epimerase, EC 5.1.3.7
   UDP-N-acetyl-alpha-D-glucosamine(2-) ⇌ UDP-N-acetyl-D-galactosamine(2-)  (cytosol)
   Genes: 556270.3.peg.1804 or 556270.3.peg.2207 or (556270.3.peg.3187 and 556270.3.peg.3188)

9. UDP-N-acetylglucosamine 1-carboxyvinyltransferase (EC 2.5.1.7)
   Phosphoenolpyruvate + UDP-N-acetyl-alpha-D-glucosamine(2-) ⇌ phosphate + UDP-N-acetyl-3-O-(1-carboxyvinyl)-D-glucosamine  (cytosol)
   Genes: 556270.3.peg.553